Purine metabolism in Streptococcus pyogenes NZ131
Subsystem of 471876.6 (emmamglass/Bacterial_Pathogens_GENRE_Database), a genome-scale metabolic model of Streptococcus pyogenes NZ131. It holds 81 reactions and 91 genes.
The model file names no subsystems; reactions are grouped by the subsystem or pathway that their identifiers have in BiGG, VMH, KEGG or MetaCyc, so a group may be only a fragment of its pathway.
Identifiers like spg:SpyM3_0075 are KEGG genes, often of other species, which seem to stand in for this genome's matching genes.

1. AMP polynucleotidylexotransferase (rxn38266_c), EC 2.7.7.19, 2.7.7.48, 2.7.7.6
   PPi → ATP  (cytosol)
   Genes: spg:SpyM3_0075 or spy:SPy_1895 or coo:CCU_27490 or spz:M5005_Spy1340 or soz:Spy49_0088 or spy:SPy_0080

2. Gtp:Rna Guanylyltransferase (Dna-Directed) (rxn05846_c), EC 2.7.7.48, 2.7.7.6
   PPi → GTP  (cytosol)
   Genes: spg:SpyM3_0075 or spy:SPy_1895 or coo:CCU_27490 or spz:M5005_Spy1340 or soz:Spy49_0088 or spy:SPy_0080

3. Deoxyadenosine 5'-Triphosphate:Dna Deoxynucleotidyltransferase (Dna-Directed) (rxn05816_c), EC 2.7.7.7
   PPi → dATP  (cytosol)
   Genes: soz:Spy49_0327 or spg:SpyM3_1072 or rrs:RoseRS_1899 or soz:Spy49_1019c or kbs:EPA93_43445 or soz:Spy49_1618c or spj:MGAS2096_Spy0002 or spm:spyM18_1928 or epo:Epro_0972 or spa:M6_Spy1086 or ten:LPB136_04225 or soz:Spy49_0163 or jan:Jann_1683

4. 2'-Deoxyadenosine 5'-Triphosphate:Oxydized-Thioredoxin 2'-Oxidoreductase (rxn05232_c), EC 1.17.4.2
   ATP + trdrd ⇌ H2O + dATP + trdox  (cytosol)
   Genes: cace:CACET_c36640

5. Dadp Phosphotransferase (rxn31847_c), EC 2.7.4.6
   ATP + dADP ⇌ ADP + dATP  (cytosol)
   Genes: spg:SpyM3_0584 or spj:MGAS2096_Spy0848 or spm:spyM18_0924

6. dATP:pyruvate 2-O-phosphotransferase (rxn35439_c), EC 2.7.1.40
   Phosphoenolpyruvate + H+ + dADP ⇌ Pyruvate + dATP  (cytosol)
   Genes: spy:SPy_1282

7. GTP:pyruvate 2-O-phosphotransferase (rxn35442_c), EC 2.7.1.40
   GDP + Phosphoenolpyruvate + H+ ⇌ Pyruvate + GTP  (cytosol)
   Genes: spy:SPy_1282

8. dATP:pyruvate O2-phosphotransferase (rxn35430_c), EC 2.7.1.40
   Phosphoenolpyruvate + H+ + dGDP ⇌ Pyruvate + dGTP  (cytosol)
   Genes: spy:SPy_1282

9. 2'-Deoxyguanosine 5'-triphosphate diphosphohydrolase (rxn32974_c), EC 3.6.1.-, 3.6.1.19
   H2O + dGTP → dGMP + PPi + 2 H+  (cytosol)
   Genes: soz:Spy49_0298 or ntr:B0W44_04475

10. 2'-Deoxyguanosine 5'-monophosphate phosphohydrolase (rxn32378_c), EC 3.1.3.5
   H2O + dGMP → Deoxyguanosine + Phosphate  (cytosol)
   Genes: paee:R70331_06225 or bcir:C2I06_22655 or soz:Spy49_0686c

11. Dgmp Phosphotransferase (rxn32939_c), EC 2.7.4.12, 2.7.4.8
   ATP + H+ + dGMP ⇌ ADP + dGDP  (cytosol)
   Genes: soz:Spy49_1265c

12. 2'-Deoxyguanosine 5'-diphosphate:oxidized-thioredoxin (rxn30429_c), EC 1.17.4.1
   GDP + trdrd ⇌ H2O + dGDP + trdox  (cytosol)
   Genes: jpo:G7058_09485 or abi:Aboo_1160 or soz:Spy49_1097 or soz:Spy49_1099 or soz:Spy49_0339 or soz:Spy49_0341

13. Dgdp Phosphotransferase (rxn33383_c), EC 2.7.4.6
   ATP + dGDP ⇌ ADP + dGTP  (cytosol)
   Genes: spg:SpyM3_0584 or spj:MGAS2096_Spy0848 or spm:spyM18_0924

14. 2'-Deoxyguanosine 5'-Triphosphate:Oxydized-Thioredoxin 2'-Oxidoreductase (rxn05234_c), EC 1.17.4.2
   GTP + trdrd ⇌ H2O + dGTP + trdox  (cytosol)
   Genes: cace:CACET_c36640

15. 2'-Deoxyadenosine 5'-diphosphate:oxidized-thioredoxin (rxn30428_c), EC 1.17.4.1
   ADP + trdrd ⇌ H2O + dADP + trdox  (cytosol)
   Genes: jpo:G7058_09485 or abi:Aboo_1160 or soz:Spy49_1097 or soz:Spy49_1099 or soz:Spy49_0339 or soz:Spy49_0341

16. Atp:Damp Phosphotransferase (rxn32473_c), EC 2.7.4.11, 2.7.4.3
   ATP + H+ + dAMP ⇌ ADP + dADP  (cytosol)
   Genes: spm:spyM18_0074

17. Deoxyguanosine 5'-Triphosphate:Dna Deoxynucleotidyltransferase (Dna-Directed) (rxn05817_c), EC 2.7.7.7
   PPi → dGTP  (cytosol)
   Genes: soz:Spy49_0327 or spg:SpyM3_1072 or rrs:RoseRS_1899 or soz:Spy49_1019c or kbs:EPA93_43445 or soz:Spy49_1618c or spj:MGAS2096_Spy0002 or spm:spyM18_1928 or epo:Epro_0972 or spa:M6_Spy1086 or ten:LPB136_04225 or soz:Spy49_0163 or jan:Jann_1683

18. XTP pyrophosphohydrolase (rxn01962_c), EC 3.6.1.-, 3.6.1.19, 3.6.1.66
   XTP + H2O → XMP + PPi + 2 H+  (cytosol)
   Genes: soz:Spy49_0298 or ntr:B0W44_04475

19. Xanthosine 5'-Phosphate Phosphohydrolase (rxn33762_c), EC 3.1.3.5
   H2O + XMP → Xanthosine + Phosphate  (cytosol)
   Genes: paee:R70331_06225 or bcir:C2I06_22655 or soz:Spy49_0686c

20. IMP dehydrogenase (rxn27944_c), EC 1.1.1.205
   H2O + NAD + IMP ⇌ NADH + H+ + XMP  (cytosol)
   Genes: hwa:HQ_2382A or spy:SPy_2206

21. Gmp Synthetase (rxn27919_c), EC 6.3.4.1, 6.3.5.2
   ATP + NH3 + XMP → PPi + AMP + 3 H+ + GMP  (cytosol)
   Genes: spy:SPy_1204

22. 5'-AMP nucleotidase (rxn30908_c), EC 3.1.3.5
   H2O + GMP ⇌ Guanosine + Phosphate  (cytosol)
   Genes: paee:R70331_06225 or bcir:C2I06_22655 or soz:Spy49_0686c

23. Inosine-5'-Phosphate:Nadp+ Oxidoreductase (Aminating) (rxn00837_c), EC 1.6.6.8, 1.7.1.7
   NADPH + 2 H+ + GMP → NADP + NH3 + IMP  (cytosol)
   Genes: soz:Spy49_0885

24. ADENYLOSUCCINATE-SYNTHASE-RXN (rxn27686_c), EC 6.3.4.4
   L-Aspartate + GTP + IMP → Adenylosuccinate + Phosphate + GDP + 2 H+  (cytosol)
   Genes: soz:Spy49_0141

25. 6-N-(1,2-dicarboxyethyl)AMP AMP-lyase (rxn27708_c), EC 4.3.2.2
   Adenylosuccinate ⇌ AMP + Fumarate  (cytosol)
   Genes: soz:Spy49_0031

26. 6-N-(1,2-Dicarboxyethyl)Amp Amp-Lyase (rxn35698_c), EC 4.3.2.2
   SAICAR ⇌ Fumarate + AICAR  (cytosol)
   Genes: soz:Spy49_0031

27. 10-Formyltetrahydrofolate:5'-phosphoribosyl-5-amino-4- (rxn27692_c), EC 2.1.2.3
   10-Formyltetrahydrofolate + AICAR ⇌ FAICAR + Tetrahydrofolate  (cytosol)
   Genes: soz:Spy49_0025

28. Phosphoribosylglycinamide Formyltransferase (rxn32750_c), EC 2.1.2.2
   10-Formyltetrahydrofolate + GAR ⇌ H+ + Tetrahydrofolate + N-Formyl-GAR  (cytosol)
   Genes: soz:Spy49_0024

29. Phosphoribosylformylglycinamidine Synthase (rxn32174_c), EC 6.3.5.3
   H2O + ATP + L-Glutamine + N-Formyl-GAR → 5'-Phosphoribosylformylglycinamidine + ADP + Phosphate + L-Glutamate + H+  (cytosol)
   Genes: soz:Spy49_0021

30. Phosphoribosylformylglycinamidine Cyclo-Ligase (rxn32851_c), EC 6.3.3.1
   ATP + 5'-Phosphoribosylformylglycinamidine ⇌ AIR + ADP + Phosphate + H+  (cytosol)
   Genes: spg:SpyM3_0022 or bpro:PMF13cell1_05378

31. 5-Amino-1-(5-Phospho-D-Ribosyl)Imidazole:Carbon-Dioxide Ligase (Adp-Forming) (rxn05114_c), EC 6.3.4.18
   ATP + H2CO3 + AIR → 5-phosphoribosyl-5-carboxyaminoimidazole + ADP + Phosphate + 2 H+  (cytosol)
   Genes: soz:Spy49_0029

32. IMP 1,2-hydrolase (decyclizing) (rxn30710_c), EC 2.1.2.3, 3.5.4.10
   FAICAR → H2O + IMP  (cytosol)
   Genes: soz:Spy49_0025

33. 5'-AMP nucleotidase (rxn30907_c), EC 3.1.3.5, 3.1.3.99
   H2O + IMP ⇌ Inosine + Phosphate  (cytosol)
   Genes: paee:R70331_06225 or bcir:C2I06_22655 or soz:Spy49_0686c

34. Guanylate Kinase (rxn32176_c), EC 2.7.4.8
   ATP + H+ + GMP ⇌ ADP + GDP  (cytosol)
   Genes: soz:Spy49_1265c

35. GMP synthase (rxn38134_c), EC 6.3.5.2
   H2O + ATP + L-Glutamine + XMP → PPi + AMP + L-Glutamate + 3 H+ + GMP  (cytosol)
   Genes: spy:SPy_1204

36. GTP diphosphohydrolase (diphosphate-forming) (rxn33568_c), EC 3.6.1.19, 3.6.1.8
   H2O + GTP → GMP + PPi + 2 H+  (cytosol)
   Genes: soz:Spy49_0298 or ntr:B0W44_04475

37. 3.6.4.9-RXN (rxn38233_c), EC 3.6.1.15, 3.6.1.3, 3.6.1.5
   H2O + ATP → ADP + Phosphate + H+  (cytosol)
   Genes: saf:SULAZ_1426 or soz:Spy49_1332c or asan:AWM72_03570 or lfp:Y981_01885

38. APS:ATP adenylyltransferase (rxn35431_c), EC 2.7.7.53
   APS + ATP → Sulfate + AppppA + H+  (cytosol)
   Genes: cef:CE0265 or erd:G7062_09790

39. ADP:ATP adenylyltransferase (rxn35428_c), EC 2.7.7.53
   ATP + ADP → Phosphate + H+ + AppppA  (cytosol)
   Genes: cef:CE0265 or erd:G7062_09790

40. Diphosphate 5-Phospho-Alpha-D-Ribosyltransferase (rxn32386_c), EC 2.4.2.22, 2.4.2.7, 2.4.2.8
   Guanine + PRPP → PPi + H+ + GMP  (cytosol)
   Genes: spy:SPy_0927 or spz:M5005_Spy0012 or syf:Synpcc7942_2454 or pchi:PC41400_10305 or soz:Spy49_0887

41. 1-(5'-Phosphoribosyl)-5-Amino-4-Imidazolecarboxamide:Pyrophosphate Phosphoribosyltransferase (rxn03039_c), EC 2.4.2.7
   5-Amino-4-imidazolecarboxyamide + PRPP → AICAR + PPi + H+  (cytosol)
   Genes: spy:SPy_0927 or syf:Synpcc7942_2454

42. 5'-Nucleotidase (rxn31973_c), EC 3.1.3.5
   H2O + AMP → Adenosine + Phosphate  (cytosol)
   Genes: paee:R70331_06225 or bcir:C2I06_22655 or soz:Spy49_0686c

43. Purine Nucleoside Phosphorylase (rxn30188_c), EC 2.4.2.1
   Phosphate + Adenosine ⇌ Adenine + Ribose 1-phosphate  (cytosol)
   Genes: soz:Spy49_0707 or soz:Spy49_0708

44. ADENPRIBOSYLTRAN-RXN (rxn38024_c), EC 2.4.2.7, 2.4.2.8
   Adenine + PRPP → PPi + AMP + H+  (cytosol)
   Genes: spy:SPy_0927 or spz:M5005_Spy0012 or syf:Synpcc7942_2454

45. Deoxyadenosine:orthophosphate ribosyltransferase (rxn01859_c), EC 2.4.2.1
   Adenine + deoxyribose-1-phosphate → Phosphate + Deoxyadenosine  (cytosol)
   Genes: soz:Spy49_0707 or soz:Spy49_0708

46. ATP:deoxyadenosine 5'-phosphotransferase (rxn01508_c), EC 2.7.1.76
   ATP + Deoxyadenosine ⇌ ADP + H+ + dAMP  (cytosol)
   Genes: ldb:Ldb2196

47. 2'-Deoxyadenosine 5'-monophosphate phosphohydrolase (rxn33474_c), EC 3.1.3.5
   dAMP + H2O → Deoxyadenosine + Phosphate  (cytosol)
   Genes: paee:R70331_06225 or bcir:C2I06_22655 or soz:Spy49_0686c

48. Inosine:Phosphate Alpha-D-Ribosyltransferase (rxn01358_c), EC 2.4.2.1, 2.4.2.15
   HYXN + Ribose 1-phosphate → Phosphate + Inosine  (cytosol)
   Genes: soz:Spy49_0707 or soz:Spy49_0708

49. Xanthosine:Orthophosphate Ribosyltransferase (rxn33382_c), EC 2.4.2.-, 2.4.2.1
   XAN + Ribose 1-phosphate → Phosphate + Xanthosine  (cytosol)
   Genes: soz:Spy49_0707 or soz:Spy49_0708

50. Purine Nucleoside Phosphorylase (rxn30189_c), EC 2.4.2.1, 2.4.2.15
   Guanine + Ribose 1-phosphate → Phosphate + Guanosine  (cytosol)
   Genes: soz:Spy49_0707 or soz:Spy49_0708

51. Glutamine Ribosylpyrophosphate 5-Phosphate Amidotransferase (rxn28100_c), EC 2.4.2.14
   H2O + L-Glutamine + PRPP → 5-Phosphoribosylamine + PPi + L-Glutamate + H+  (cytosol)
   Genes: spg:SpyM3_0021

52. Phosphoribosylglycinamide Synthetase (rxn27916_c), EC 6.3.4.13
   ATP + Glycine + 5-Phosphoribosylamine → ADP + Phosphate + H+ + GAR  (cytosol)
   Genes: soz:Spy49_0027

53. Deoxyguanosine:orthophosphate ribosyltransferase (rxn01446_c), EC 2.4.2.1, 2.4.2.4
   deoxyribose-1-phosphate + Guanine → Phosphate + Deoxyguanosine  (cytosol)
   Genes: soz:Spy49_0707 or soz:Spy49_0708

54. Deoxyinosine:orthophosphate ribosyltransferase (rxn01985_c), EC 2.4.2.1, 2.4.2.4
   HYXN + deoxyribose-1-phosphate → Deoxyinosine + Phosphate  (cytosol)
   Genes: soz:Spy49_0707 or soz:Spy49_0708

55. Adenylokinase (rxn27685_c), EC 2.7.4.3
   ATP + AMP + H+ ⇌ 2 ADP  (cytosol)
   Genes: spm:spyM18_0074

56. Adenylate Cyclase, Nucleus (rxn35429_c), EC 4.6.1.1
   ATP → cAMP + PPi + H+  (cytosol)
   Genes: aba:Acid345_2395 or lil:LA_4008 or lfs:HFV01_26090 or len:LEP3755_10520 or dfl:DFE_0830 or lfs:HFV01_24045 or ter:Tery_3412 or bof:FQV39_14950

57. Guanylate Cyclase, Nucleus (rxn35443_c), EC 4.6.1.1, 4.6.1.2
   GTP → cGMP + PPi + H+  (cytosol)
   Genes: aba:Acid345_2395 or lil:LA_4008 or lfs:HFV01_26090 or len:LEP3755_10520 or dfl:DFE_0830 or lfs:HFV01_24045 or ter:Tery_3412 or bof:FQV39_14950

58. Adp-Ribose Pyrophosphatase (rxn28560_c), EC 3.6.1.-, 3.6.1.13, 3.6.1.21
   ADPribose + H2O → AMP + 2 H+ + ribose-5-phosphate  (cytosol)
   Genes: sula:BFU36_10370 or soz:Spy49_0376

59. Sulfate Adenylyltransferase (rxn33490_c), EC 2.7.7.4
   PPi + APS → ATP + Sulfate  (cytosol)
   Genes: fer:FNB15_04195 or gur:Gura_3828 or rpe:RPE_1761 or bvl:BF3285c1_0489 or cfm:BJL90_12025

60. Adenylylsulfate Kinase (rxn27688_c), EC 2.7.1.25
   ATP + APS ⇌ 3-phosphoadenylylsulfate + ADP + H+  (cytosol)
   Genes: fer:FNB15_04195 or gur:Gura_3828 or rpe:RPE_1761 or bvl:BF3285c1_0489 or cfm:BJL90_12025

61. Hypoxanthine Phosphoribosyltransferase (rxn32969_c), EC 2.4.2.8
   PRPP + HYXN → PPi + H+ + IMP  (cytosol)
   Genes: spz:M5005_Spy0012

62. Xmp:Pyrophosphate Phosphoribosyltransferase (rxn33365_c), EC 2.4.2.22, 2.4.2.8
   PRPP + XAN → PPi + H+ + XMP  (cytosol)
   Genes: spz:M5005_Spy0012 or pchi:PC41400_10305 or soz:Spy49_0887

63. Gtp Diphosphokinase (rxn33193_c), EC 2.7.6.5
   ATP + GTP ⇌ Guanosine 5'-triphosphate,3'-diphosphate + AMP + 2 H+  (cytosol)
   Genes: spy:SPy_1125 or spz:M5005_Spy0679 or lai:LAC30SC_07970 or soz:Spy49_1632c

64. Guanosine-5'-Triphosphate,3'-Diphosphate Pyrophosphatase (rxn33412_c), EC 3.6.1.11, 3.6.1.40
   H2O + Guanosine 5'-triphosphate,3'-diphosphate → Guanosine 3',5'-bis(diphosphate) + Phosphate + H+  (cytosol)
   Genes: tav:G4V39_10830

65. Guanosine-3',5'-bis(diphosphate) 3'-pyrophosphohydrolase (rxn33062_c), EC 3.1.7.2
   H2O + Guanosine 3',5'-bis(diphosphate) → PPi + GDP  (cytosol)
   Genes: soz:Spy49_1632c

66. Polyribonucleotide:Phosphate Guanylyltransferase (rxn05844_c), EC 2.7.7.8
   Phosphate → GDP  (cytosol)
   Genes: soz:Spy49_1608c or sdq:SDSE167_0266

67. Polyribonucleotide:Phosphate Adenylyltransferase (rxn05842_c), EC 2.7.7.8
   Phosphate → ADP  (cytosol)
   Genes: soz:Spy49_1608c or sdq:SDSE167_0266

68. ATP:IDP phosphotransferase (rxn33573_c), EC 2.7.4.6
   ATP + IDP ⇌ ADP + ITP  (cytosol)
   Genes: spg:SpyM3_0584 or spj:MGAS2096_Spy0848 or spm:spyM18_0924

69. Inosine 5'-triphosphate pyrophosphohydrolase (rxn32148_c), EC 3.6.1.-, 3.6.1.19, 3.6.1.8
   H2O + ITP → IMP + PPi + 2 H+  (cytosol)
   Genes: soz:Spy49_0298 or ntr:B0W44_04475

70. ATP:ADP phosphatransferase (rxn14393_c)
   →
   Genes: spg:SpyM3_0584 or spj:MGAS2096_Spy0848 or spm:spyM18_0924 Closed in the default model.

71. Gdp Phosphotransferase (rxn33024_c), EC 2.7.4.6
   ATP + GDP ⇌ ADP + GTP  (cytosol)
   Genes: spg:SpyM3_0584 or spj:MGAS2096_Spy0848 or spm:spyM18_0924

72. Atp:Didp Phosphotransferase (rxn02517_c), EC 2.7.4.6
   dIDP + ATP ⇌ dITP + ADP  (cytosol)
   Genes: spg:SpyM3_0584 or spj:MGAS2096_Spy0848 or spm:spyM18_0924

73. 2'-Deoxyinosine-5'-triphosphate pyrophosphohydrolase (rxn02518_c), EC 3.6.1.-, 3.6.1.19
   dITP + H2O → dIMP + PPi + 2 H+  (cytosol)
   Genes: soz:Spy49_0298 or ntr:B0W44_04475

74. ATP:carbamate phosphotransferase (rxn37674_c), EC 2.7.2.2
   ADP + 2 H+ + Carbamoylphosphate → ATP + CO2 + NH3  (cytosol)
   Genes: spb:M28_Spy1208

75. 2',3'-Cyclic GMP 3'-nucleotidohydrolase (rxn19339_c), EC 3.1.4.16
   2',3'-Cyclic GMP + H2O ⇌ Gp + H+  (cytosol)
   Genes: bcir:C2I06_22655

76. 3'-nucleotidase (GMP) (rxn17765_c), EC 3.1.3.6
   H2O + Gp → Phosphate + Guanosine  (cytosol)
   Genes: bcir:C2I06_22655

77. 2',3'-Cyclic AMP 3'-nucleotidohydrolase (rxn19338_c), EC 3.1.4.16
   2',3'-Cyclic AMP + H2O ⇌ 3'-AMP + H+  (cytosol)
   Genes: bcir:C2I06_22655

78. 3'-Adenosine monophosphate phosphohydrolase (rxn17763_c), EC 3.1.3.6
   H2O + 3'-AMP → Phosphate + Adenosine  (cytosol)
   Genes: bcir:C2I06_22655

79. Phosphoribosylaminoimidazole-Succinocarboxamide Synthetase (rxn37546_c), EC 6.3.2.6
   5'-Phosphoribosyl-4-carboxy-5-aminoimidazole + ATP + L-Aspartate → SAICAR + ADP + Phosphate + 2 H+  (cytosol)
   Genes: spi:MGAS10750_Spy0022

80. 5-carboxyamino-1-(5-phospho-D-ribosyl)imidazole carboxymutase (rxn05115_c), EC 5.4.99.18
   5'-Phosphoribosyl-4-carboxy-5-aminoimidazole → H+ + 5-phosphoribosyl-5-carboxyaminoimidazole  (cytosol)
   Genes: spy:SPy_0033

81. Urate,Nadh:Oxygen Oxidoreductase (5-Hydroxyisourate Forming) (rxn16356_c), EC 1.14.13.113
   Urate + NADH + O2 + H+ → 5-Hydroxyisourate + H2O + NAD  (cytosol)
   Genes: kgy:EHF36_08190

Genes: soz:Spy49_0024, spg:SpyM3_0075, spy:SPy_1895, coo:CCU_27490, spz:M5005_Spy1340, soz:Spy49_0088, spy:SPy_0080, soz:Spy49_0021, soz:Spy49_0327, spg:SpyM3_1072, rrs:RoseRS_1899, soz:Spy49_1019c, kbs:EPA93_43445, soz:Spy49_1618c, spj:MGAS2096_Spy0002, spm:spyM18_1928, epo:Epro_0972, spa:M6_Spy1086, ten:LPB136_04225, soz:Spy49_0163, jan:Jann_1683, soz:Spy49_0298, ntr:B0W44_04475, saf:SULAZ_1426, soz:Spy49_1332c, asan:AWM72_03570, lfp:Y981_01885, jpo:G7058_09485, abi:Aboo_1160, soz:Spy49_1097, soz:Spy49_1099, soz:Spy49_0339, soz:Spy49_0341, cef:CE0265, erd:G7062_09790, spy:SPy_0927, spz:M5005_Spy0012, syf:Synpcc7942_2454, pchi:PC41400_10305, soz:Spy49_0887, cace:CACET_c36640, soz:Spy49_0141, paee:R70331_06225, bcir:C2I06_22655, soz:Spy49_0686c, spg:SpyM3_0021, soz:Spy49_0707, soz:Spy49_0708, spm:spyM18_0074, hwa:HQ_2382A, spy:SPy_2206, aba:Acid345_2395, lil:LA_4008, lfs:HFV01_26090, len:LEP3755_10520, dfl:DFE_0830, lfs:HFV01_24045, ter:Tery_3412, bof:FQV39_14950, sula:BFU36_10370, soz:Spy49_0376, fer:FNB15_04195, gur:Gura_3828, rpe:RPE_1761, bvl:BF3285c1_0489, cfm:BJL90_12025, spy:SPy_1125, spz:M5005_Spy0679, lai:LAC30SC_07970, soz:Spy49_1632c, soz:Spy49_1608c, sdq:SDSE167_0266, ldb:Ldb2196, spy:SPy_1204, spg:SpyM3_0022, bpro:PMF13cell1_05378, spg:SpyM3_0584, spj:MGAS2096_Spy0848, spm:spyM18_0924, soz:Spy49_0027, spy:SPy_1282, spb:M28_Spy1208, soz:Spy49_0025, soz:Spy49_0885, tav:G4V39_10830, spi:MGAS10750_Spy0022, soz:Spy49_0029, soz:Spy49_0031, spy:SPy_0033, soz:Spy49_1265c, kgy:EHF36_08190